One subsystem of yli (kcorreia/cobrapy), a genome-scale metabolic model of an organism or community that the file does not name: 9 reactions.

1. 1-(5-phospho-D-ribosyl)-ATP:diphosphate phospho-alpha-D-ribosyl-transferase
   ATP + 5-Phospho-alpha-D-ribose 1-diphosphate => Diphosphate + 1-(5-Phosphoribosyl)-ATP  (cytosol)

2. Phosphoribosyl-ATP pyrophosphohydrolase
   H2O + 1-(5-Phosphoribosyl)-ATP => H+ + Diphosphate + 1-(5-Phosphoribosyl)-AMP  (cytosol)

3. 1-(5-phospho-D-ribosyl)-AMP 1,6-hydrolase
   H2O + 1-(5-Phosphoribosyl)-AMP => 1-(5-Phosphoribosyl)-5-[(5-phosphoribosylamino)methylideneamino]imidazole-4-carboxamide  (cytosol)

4. N-(5'-Phospho-D-ribosylformimino)-5-amino-1- (5''-phospho-D-ribosyl)-4-imidazolecarboxamide ketol-isomerase
   1-(5-Phosphoribosyl)-5-[(5-phosphoribosylamino)methylideneamino]imidazole-4-carboxamide => 5-[(5-phospho-1-deoxyribulos-1-ylamino)methylideneamino]-1-(5-phosphoribosyl)imidazole-4-carboxamide  (cytosol)

5. NO NAME
   L-Glutamine + 5-[(5-phospho-1-deoxyribulos-1-ylamino)methylideneamino]-1-(5-phosphoribosyl)imidazole-4-carboxamide => 5-Amino-1-(5-Phospho-D-ribosyl)imidazole-4-carboxamide + D-erythro-1-(Imidazol-4-yl)glycerol 3-phosphate + L-Glutamate + H+  (cytosol)

6. D-erythro-1-(Imidazol-4-yl)glycerol 3-phosphate hydro-lyase
   D-erythro-1-(Imidazol-4-yl)glycerol 3-phosphate => H2O + 3-(Imidazol-4-yl)-2-oxopropyl phosphate  (cytosol)

7. 5-Amino-2-oxopentanoate:2-oxoglutarate aminotransferase
   2-Oxoglutarate + L-Histidinol phosphate <=> L-Glutamate + 3-(Imidazol-4-yl)-2-oxopropyl phosphate  (cytosol)

8. L-Histidinol-phosphate phosphohydrolase
   H2O + L-Histidinol phosphate => L-Histidinol + Phosphate  (cytosol)

9. L-Histidinol:NAD+ oxidoreductase
   H2O + L-Histidinol + 2 NAD+ => 3 H+ + L-Histidine + 2 NADH  (cytosol)

Subsystem: Histidine metabolism